GCA_000011065.1 (dienerlab/2026_strain_course): UTP and CTP de novo biosynthesis
Organism: an organism or community that the file does not name
17 reactions and 4 genes.

reaction | equation | compartment | EC | gene rule | PMID
rxn00107_c0: ATP:2'-deoxy-5-hydroxymethylcytidine-5'-diphosphate phosphotransferase | ATP + 2'-Deoxy-5-hydroxymethylcytidine-5'-diphosphate ⇌ ADP + 2'-Deoxy-5-hydroxymethylcytidine-5'-triphosphate | cytosol | 2.7.4.6 | AE015928_1_4028 | -
rxn00117_c0: ATP:UDP phosphotransferase | ATP + UDP ⇌ ADP + UTP | cytosol | 2.7.4.6 | AE015928_1_4028 | -
rxn00410_c0: UTP:ammonia ligase(ADP-forming) | ATP + NH3 + UTP → 2 H+ + ADP + Phosphate + CTP | cytosol | 6.3.4.2 | AE015928_1_599 | -
rxn00409_c0: ATP:CDP phosphotransferase | ATP + CDP ⇌ ADP + CTP | cytosol | 2.7.4.6 | AE015928_1_4028 | -
rxn00412_c0: UTP:L-glutamine amido-ligase (ADP-forming) | H2O + ATP + L-Glutamine + UTP → 2 H+ + ADP + Phosphate + L-Glutamate + CTP | cytosol | 6.3.4.2 | AE015928_1_599 | -
rxn00119_c0: ATP:UMP phosphotransferase | H+ + ATP + UMP ⇌ ADP + UDP | cytosol | 2.7.4.22, 2.7.4.14 | AE015928_1_2116 or AE015928_1_2301 | -
rxn00237_c0: ATP:GDP phosphotransferase | ATP + GDP ⇌ ADP + GTP | cytosol | 2.7.4.6 | AE015928_1_4028 | -
rxn00238_c0: ATP:nucleoside-diphosphate phosphotransferase | ATP + NDP ⇌ ADP + NTP | cytosol | 2.7.4.6 | AE015928_1_4028 | -
rxn00364_c0: ATP:CMP phosphotransferase | H+ + ATP + CMP → ADP + CDP | cytosol | 2.7.4.22, 2.7.4.14 | AE015928_1_2116 or AE015928_1_2301 | -
rxn00515_c0: ATP:IDP phosphotransferase | ATP + IDP ⇌ ADP + ITP | cytosol | 2.7.4.6 | AE015928_1_4028 | -
rxn00839_c0: ATP:dADP phosphotransferase | ATP + dADP ⇌ ADP + dATP | cytosol | 2.7.4.6 | AE015928_1_4028 | -
rxn01219_c0: ATP:dCMP phosphotransferase | H+ + ATP + dCMP ⇌ ADP + dCDP | cytosol | 2.7.4.22, 2.7.4.14 | AE015928_1_2116 or AE015928_1_2301 | -
rxn01673_c0: ATP:dCDP phosphotransferase | ATP + dCDP ⇌ ADP + dCTP | cytosol | 2.7.4.6 | AE015928_1_4028 | -
rxn01353_c0: ATP:dGDP phosphotransferase | ATP + dGDP ⇌ ADP + dGTP | cytosol | 2.7.4.6 | AE015928_1_4028 | -
rxn01512_c0: ATP:dTDP phosphotransferase | ATP + dTDP ⇌ ADP + TTP | cytosol | 2.7.4.6 | AE015928_1_4028 | -
rxn01678_c0: ATP:dUDP phosphotransferase | ATP + dUDP ⇌ ADP + dUTP | cytosol | 2.7.4.6 | AE015928_1_4028 | -
rxn02517_c0: ATP:dIDP phosphotransferase | ATP + dIDP ⇌ ADP + dITP | cytosol | 2.7.4.6 | AE015928_1_4028 | -

Genes: AE015928_1_4028, AE015928_1_2116, AE015928_1_2301, AE015928_1_599